blankName (saracardoso/Metabolic_Models): Phosphatidylinositol phosphate metabolism
Organism: Homo sapiens
8 reactions and 9 genes.

reaction | equation | compartment | EC | gene rule | PMID
Phosphatidylinositol-3,4-Bisphosphate 4-Phosphatase | H2O + phosphatidylinositol-4,5-bisphosphate -> 1-phosphatidyl-1D-myo-inositol-5-phosphate + Pi | nucleus | 3.1.3.66 | - | 11756679, 7556092, 7567999, 9295334, 9356448 Closed in the default model.
Phosphatidylinositol-3,4,5-Trisphosphate 3-Phosphatase | 1-phosphatidyl-1D-myo-inositol-5-phosphate + H2O -> PI pool + Pi | nucleus | 3.1.3.67 | - | 7556092, 9367831 Closed in the default model.
Phospholipase D | H2O + PI pool -> H+ + inositol + phosphatidate-LD-PI pool | cytosol | 3.1.4.4 | PLD2 | 3135804 Closed in the default model.
Phospholipase D | H2O + PI pool -> H+ + inositol + phosphatidate-LD-PI pool | endoplasmic reticulum | 3.1.4.4 | PLD1 | 3135804 Closed in the default model.
Phosphatidylinositol-3,4-Bisphosphate 4-Phosphatase | H2O + phosphatidylinositol-4,5-bisphosphate <-> Pi + 1-phosphatidyl-1D-myo-inositol-5-phosphate | mitochondria | 3.1.3.66 | OXSM | 11756679, 7556092, 7567999, 9295334, 9356448
1-Phosphatidylinositol 4-Kinase | ATP + 1-phosphatidyl-1D-myo-inositol-5-phosphate -> ADP + H+ + phosphatidylinositol-4,5-bisphosphate | mitochondria | 2.7.1.67 | PI4KB or PI4KA | 10358929, 11493657, 7961848, 9211928
1-Phosphatidylinositol-4-Phosphate 5-Kinase | ATP + phosphatidylinositol-3,5-bisphosphate -> ADP + H+ + phosphatidylinositol-3,4,5-trisphosphate | endoplasmic reticulum | 2.7.1.68 | PIP4K2A or PIP4K2C or PIP4K2B | 10231032, 10358929, 11493657, 9211928
Phosphatidylinositol-3,4,5-Trisphosphate 3-Phosphatase | H2O + phosphatidylinositol-3,4,5-trisphosphate <-> phosphatidylinositol-3,5-bisphosphate + Pi | endoplasmic reticulum | 3.1.3.67 | TPTE2 | 7556092